# Cardiolipin Biosynthesis CL(18:1(9Z)/16:1(9Z)/20:4(5Z,8Z,11Z,14Z)/18:1(11Z)) (SMP0079134, PW080150)

Organism: Bos taurus
Category: Metabolic
Propagated by homology from PW029813

## Summary
Cardiolipin (CL) is an important component of the inner mitochondrial membrane where it constitutes about 20% of the total lipid composition. It is essential for the optimal function of numerous enzymes that are involved in mitochondrial energy metabolism. (Wikipedia) Cardiolipin biosynthesis occurs mainly in the mitochondria, but there also exists an alternative synthesis route for CDP-diacylglycerol that takes place in the endoplasmic reticulum. This second route may supplement this pathway. All membrane-localized enzymes are coloured dark green in the image. First, dihydroxyacetone phosphate (or glycerone phosphate) from glycolysis is used by the cytosolic enzyme glycerol-3-phosphate dehydrogenase [NAD(+)] to synthesize sn-glycerol 3-phosphate. Second, the mitochondrial outer membrane enzyme glycerol-3-phosphate acyltransferase esterifies an acyl-group to the sn-1 position of sn-glycerol 3-phosphate to form 1-acyl-sn-glycerol 3-phosphate (lysophosphatidic acid or LPA). Third, the enzyme 1-acyl-sn-glycerol-3-phosphate acyltransferase converts LPA into phosphatidic acid (PA or 1,2-diacyl-sn-glycerol 3-phosphate) by esterifying an acyl-group to the sn-2 position of the glycerol backbone. PA is then transferred to the inner mitochondrial membrane to continue cardiolipin synthesis. Fourth, magnesium-dependent phosphatidate cytidylyltransferase catalyzes the conversion of PA into CDP-diacylglycerol. Fifth, CDP-diacylglycerol--glycerol-3-phosphate 3-phosphatidyltransferase synthesizes phosphatidylglycerophosphate (PGP). Sixth, phosphatidylglycerophosphatase and protein-tyrosine phosphatase dephosphorylates PGP to form phosphatidylglycerol (PG). Last, cardiolipin synthase catalyzes the synthesis of cardiolipin by transferring a phosphatidyl group from a second CDP-diacylglycerol to PG. It requires a divalent metal cation cofactor.

## Proteins
Glycerol-3-phosphate dehydrogenase [NAD(+)], cytoplasmic (GPD1, Q5EA88); Phosphatidate cytidylyltransferase 2 (CDS2, A0JNC1); Dihydroxyacetone phosphate acyltransferase (GNPAT, A4IF87); CDP-diacylglycerol--glycerol-3-phosphate 3-phosphatidyltransferase, mitochondrial (PGS1, Q2KJ28); CRLS1 protein (CRLS1, A5PJS7); Protein tyrosine phosphatase, mitochondrial 1 (PTPMT1, Q2NKZ7); 1-acyl-sn-glycerol-3-phosphate acyltransferase delta (AGPAT4, Q5E9R2)

## Metabolites
CDP-DG(18:1(9Z)/16:1(9Z)); CDP-DG(20:4(5Z,8Z,11Z,14Z)/18:1(11Z)); CL(18:1(9Z)/16:1(9Z)/20:4(5Z,8Z,11Z,14Z)/18:1(11Z)); Coenzyme A; Cytidine monophosphate; Cytidine triphosphate; Dihydroxyacetone phosphate; Glycerol 3-phosphate; Hydrogen Ion; LPA(18:1(9Z)/0:0); NAD; NADH; Oleoyl-CoA; PA(18:1(9Z)/16:1(9Z)); PG(18:1(9Z)/16:1(9Z)); PGP(18:1(9Z)/16:1(9Z)); Palmitoleyl-CoA; Phosphate; Pyrophosphate; Water

## Reactions
1. NADH + Dihydroxyacetone phosphate + Hydrogen Ion => NAD + Glycerol 3-phosphate; catalyst: Glycerol-3-phosphate dehydrogenase [NAD(+)], cytoplasmic (GPD1)
2. Oleoyl-CoA + Glycerol 3-phosphate => Coenzyme A + LPA(18:1(9Z)/0:0); catalyst: Dihydroxyacetone phosphate acyltransferase (GNPAT)
3. LPA(18:1(9Z)/0:0) + Palmitoleyl-CoA => Coenzyme A + PA(18:1(9Z)/16:1(9Z)); catalyst: 1-acyl-sn-glycerol-3-phosphate acyltransferase delta (AGPAT4)
4. Transport: PA(18:1(9Z)/16:1(9Z)) [Mitochondrial Outer Membrane] => PA(18:1(9Z)/16:1(9Z)) [Mitochondrial Inner Membrane]
5. PA(18:1(9Z)/16:1(9Z)) + Cytidine triphosphate => CDP-DG(18:1(9Z)/16:1(9Z)) + Pyrophosphate; catalyst: Phosphatidate cytidylyltransferase 2 (CDS2); EC 2.7.7.41
6. CDP-DG(18:1(9Z)/16:1(9Z)) + Glycerol 3-phosphate => Cytidine monophosphate + PGP(18:1(9Z)/16:1(9Z)); catalyst: CDP-diacylglycerol--glycerol-3-phosphate 3-phosphatidyltransferase, mitochondrial (PGS1); EC 2.7.8.5
7. PGP(18:1(9Z)/16:1(9Z)) + Water => PG(18:1(9Z)/16:1(9Z)) + Phosphate; catalyst: Protein tyrosine phosphatase, mitochondrial 1 (PTPMT1)
8. CDP-DG(20:4(5Z,8Z,11Z,14Z)/18:1(11Z)) + PG(18:1(9Z)/16:1(9Z)) => Cytidine monophosphate + CL(18:1(9Z)/16:1(9Z)/20:4(5Z,8Z,11Z,14Z)/18:1(11Z)); catalyst: CRLS1 protein (CRLS1)

## Linked pathways
Glycolysis via Dihydroxyacetone phosphate

## References
PMID 22409430